One subsystem of blankName (saracardoso/Metabolic_Models), a genome-scale metabolic model of Homo sapiens: 56 reactions and 3 genes.

- CoA + O-acetylcarnitine -> acetyl-CoA + L-carnitine in the cytosol. MAR02591 (EC 2.3.1.21), encoded by CPT1A or CPT1C or CPT1B. PMID 14598172, 2351134, 6361812, 8132483. Closed in the default model.
- butyryl-CoA + L-carnitine <-> CoA + O-butanoylcarnitine in the cytosol. MAR00159 (EC 2.3.1.21), encoded by CPT1A or CPT1C or CPT1B. PMID 12133002, 4475632, 5810070.
- CoA + malonyl-carnitin <-> L-carnitine + malonyl-CoA in the cytosol. MAR02599 (EC 2.3.1.21), encoded by CPT1A or CPT1C or CPT1B. PMID 1735445, 1988962, 2355017, 6361812, 7892212.
- CoA + dodecanoylcarnitine <-> lauroyl-CoA + L-carnitine in the cytosol. MAR02602 (EC 2.3.1.21), encoded by CPT1A or CPT1C or CPT1B.
- CoA + tridecanoylcarnitine <-> L-carnitine + tridecanoyl-CoA in the cytosol. MAR02605 (EC 2.3.1.21), encoded by CPT1A or CPT1C or CPT1B.
- (9E)-tetradecenoyl-CoA + L-carnitine <-> CoA + tetradecenoylcarnitine(5) in the cytosol. MAR02611 (EC 2.3.1.21), encoded by CPT1A or CPT1C or CPT1B.
- (7Z)-tetradecenoyl-CoA + L-carnitine -> CoA + tetradecenoylcarnitine(7) in the cytosol. MAR02614 (EC 2.3.1.21), encoded by CPT1A or CPT1C or CPT1B. Closed in the default model.
- 5-tetradecenoyl-CoA + L-carnitine <-> CoA + tetradecenoylcarnitine(9) in the cytosol. MAR02620 (EC 2.3.1.21), encoded by CPT1A or CPT1C or CPT1B.
- CoA + pentadecanoylcarnitine <-> L-carnitine + pentadecanoyl-CoA in the cytosol. MAR02623 (EC 2.3.1.21), encoded by CPT1A or CPT1C or CPT1B.
- 7-hexadecenoyl-CoA + L-carnitine <-> CoA + hexadecenoylcarnitine(9) in the cytosol. MAR02633 (EC 2.3.1.21), encoded by CPT1A or CPT1C or CPT1B.
- CoA + heptadecanoylcarnitine <-> heptadecanoyl-CoA + L-carnitine in the cytosol. MAR02642 (EC 2.3.1.21), encoded by CPT1A or CPT1C or CPT1B.
- (10Z)-heptadecenoyl-CoA + L-carnitine <-> CoA + heptadecenoylcarnitine(7) in the cytosol. MAR02648 (EC 2.3.1.21), encoded by CPT1A or CPT1C or CPT1B.
- 9-heptadecenoyl-CoA + L-carnitine <-> CoA + heptadecenoylcarnitine(8) in the cytosol. MAR02651 (EC 2.3.1.21), encoded by CPT1A or CPT1C or CPT1B.
- CoA + stearoylcarnitine <-> L-carnitine + stearoyl-CoA in the cytosol. MAR02654 (EC 2.3.1.21), encoded by CPT1A or CPT1C or CPT1B.
- (13Z)-octadecenoyl-CoA + L-carnitine <-> CoA + octadecenoylcarnitine(5) in the cytosol. MAR02657 (EC 2.3.1.21), encoded by CPT1A or CPT1C or CPT1B.
- CoA + octadecenoylcarnitine(7) <-> cis-vaccenoyl-CoA + L-carnitine in the cytosol. MAR02660 (EC 2.3.1.21), encoded by CPT1A or CPT1C or CPT1B.
- (9E)-octadecenoyl-CoA + L-carnitine <-> (9E)-octadecenoylcarnitine + CoA in the cytosol. MAR02666 (EC 2.3.1.21), encoded by CPT1A or CPT1C or CPT1B.
- (7Z)-octadecenoyl-CoA + L-carnitine <-> CoA + octadecenoylcarnitine(11) in the cytosol. MAR02669 (EC 2.3.1.21), encoded by CPT1A or CPT1C or CPT1B.
- (6Z,9Z)-octadecadienoyl-CoA + L-carnitine <-> (6Z,9Z)-octadecadienoylcarnitine + CoA in the cytosol. MAR02672 (EC 2.3.1.21), encoded by CPT1A or CPT1C or CPT1B.
- CoA + nonadecanoylcarnitine <-> L-carnitine + nonadecanoyl-CoA in the cytosol. MAR02675 (EC 2.3.1.21), encoded by CPT1A or CPT1C or CPT1B.
- CoA + eicosanoylcarnitine <-> eicosanoyl-CoA + L-carnitine in the cytosol. MAR02678 (EC 2.3.1.21), encoded by CPT1A or CPT1C or CPT1B.
- (13Z)-eicosenoyl-CoA + L-carnitine <-> CoA + eicosenoylcarnitine(7) in the cytosol. MAR02681 (EC 2.3.1.21), encoded by CPT1A or CPT1C or CPT1B.
- (11Z)-eicosenoyl-CoA + L-carnitine <-> CoA + eicosenoylcarnitine(9) in the cytosol. MAR02684 (EC 2.3.1.21), encoded by CPT1A or CPT1C or CPT1B.
- 9-eicosenoyl-CoA + L-carnitine <-> CoA + eicosenoylcarnitine(11) in the cytosol. MAR02687 (EC 2.3.1.21), encoded by CPT1A or CPT1C or CPT1B.
- (8Z,11Z)-eicosadienoyl-CoA + L-carnitine <-> (8Z,11Z)-eicosadienoylcarnitine + CoA in the cytosol. MAR02690 (EC 2.3.1.21), encoded by CPT1A or CPT1C or CPT1B.
- (5Z,8Z,11Z)-eicosatrienoyl-CoA + L-carnitine <-> (5Z,8Z,11Z)-eicosatrienoylcarnitine + CoA in the cytosol. MAR02693 (EC 2.3.1.21), encoded by CPT1A or CPT1C or CPT1B.
- CoA + heneicosanoylcarnitine <-> heneicosanoyl-CoA + L-carnitine in the cytosol. MAR02699 (EC 2.3.1.21), encoded by CPT1A or CPT1C or CPT1B.
- CoA + docosanoylcarnitine <-> docosanoyl-CoA + L-carnitine in the cytosol. MAR02702 (EC 2.3.1.21), encoded by CPT1A or CPT1C or CPT1B.
- (13Z)-docosenoyl-CoA + L-carnitine <-> CoA + docosenoylcarnitine in the cytosol. MAR02705 (EC 2.3.1.21), encoded by CPT1A or CPT1C or CPT1B.
- (11Z)-docosenoyl-CoA + L-carnitine <-> CoA + docosenoylcarnitine(11) in the cytosol. MAR02708 (EC 2.3.1.21), encoded by CPT1A or CPT1C or CPT1B.
- CoA + octadecatrienoylcarnitine <-> L-carnitine + linolenoyl-CoA in the cytosol. MAR02711 (EC 2.3.1.21), encoded by CPT1A or CPT1C or CPT1B.
- (6Z,9Z,12Z,15Z)-octadecatetraenoyl-CoA + L-carnitine <-> (6Z,9Z,12Z,15Z)-octadecatetraenoylcarnitine + CoA in the cytosol. MAR02714 (EC 2.3.1.21), encoded by CPT1A or CPT1C or CPT1B.
- (8Z,11Z,14Z,17Z)-eicosatetraenoyl-CoA + L-carnitine <-> (8Z,11Z,14Z,17Z)-eicosatetraenoylcarnitine + CoA in the cytosol. MAR02717 (EC 2.3.1.21), encoded by CPT1A or CPT1C or CPT1B.
- (5Z,8Z,11Z,14Z,17Z)-eicosapentaenoyl-CoA + L-carnitine <-> (5Z,8Z,11Z,14Z,17Z)-eicosapentaenoylcarnitine + CoA in the cytosol. MAR02720 (EC 2.3.1.21), encoded by CPT1A or CPT1C or CPT1B.
- (7Z,10Z,13Z,16Z,19Z)-docosapentaenoyl-CoA + L-carnitine <-> (7Z,10Z,13Z,16Z,19Z)-docosapentaenoylcarnitine + CoA in the cytosol. MAR02726 (EC 2.3.1.21), encoded by CPT1A or CPT1C or CPT1B.
- (4Z,7Z,10Z,13Z,16Z,19Z)-docosahexaenoyl-CoA + L-carnitine -> CoA + docosahexaenoylcarnitine in the cytosol. MAR02730 (EC 2.3.1.21), encoded by CPT1A or CPT1C or CPT1B. Closed in the default model.
- (11Z,14Z,17Z)-eicosatrienoyl-CoA + L-carnitine <-> (11Z,14Z,17Z)-eicosatrienoylcarnitine + CoA in the cytosol. MAR02733 (EC 2.3.1.21), encoded by CPT1A or CPT1C or CPT1B.
- 13,16,19-docosatrienoyl-CoA + L-carnitine <-> 13,16,19-docosatrienoylcarnitine + CoA in the cytosol. MAR02736 (EC 2.3.1.21), encoded by CPT1A or CPT1C or CPT1B.
- 10,13,16,19-docosatetraenoyl-CoA + L-carnitine <-> 10,13,16,19-docosatetraenoylcarnitine + CoA in the cytosol. MAR02739 (EC 2.3.1.21), encoded by CPT1A or CPT1C or CPT1B.
- arachidonyl-carnitine + CoA <-> arachidonyl-CoA + L-carnitine in the cytosol. MAR02755 (EC 2.3.1.21), encoded by CPT1A or CPT1C or CPT1B. PMID 1735445, 1988962, 2355017, 6361812, 7892212.
- (7Z,10Z,13Z,16Z)-docosatetraenoyl-CoA + L-carnitine <-> CoA + ocosatetraenoylcarnitine in the cytosol. MAR02759 (EC 2.3.1.21), encoded by CPT1A or CPT1C or CPT1B.
- (4Z,7Z,10Z,13Z,16Z)-docosapentaenoyl-CoA + L-carnitine <-> (4Z,7Z,10Z,13Z,16Z)-docosapentaenoylcarnitine + CoA in the cytosol. MAR02762 (EC 2.3.1.21), encoded by CPT1A or CPT1C or CPT1B.
- (11Z,14Z)-eicosadienoyl-CoA + L-carnitine <-> CoA + eicosadienoylcarnitine in the cytosol. MAR02768 (EC 2.3.1.21), encoded by CPT1A or CPT1C or CPT1B.
- (13Z,16Z)-docosadienoyl-CoA + L-carnitine <-> (13Z,16Z)-docosadienoylcarnitine + CoA + H+ in the cytosol. MAR02771 (EC 2.3.1.21), encoded by CPT1A or CPT1C or CPT1B.
- 10,13,16-docosatrienoyl-CoA + L-carnitine <-> 10,13,16-docosatrienoylcarnitine + CoA in the cytosol. MAR02774 (EC 2.3.1.21), encoded by CPT1A or CPT1C or CPT1B.
- 12,15,18,21-tetracosatetraenoyl-CoA + L-carnitine <-> 12,15,18,21-tetracosatetraenoylcarnitine + CoA in the cytosol. MAR02877 (EC 2.3.1.21), encoded by CPT1A or CPT1C or CPT1B.
- 4(R),8-dimethyl-nonanoyl-CoA + L-carnitine <-> 4,8-dimethylnonanoylcarnitine + CoA in the cytosol. MAR03521, no gene assigned.
- CoA + O-propanoylcarnitine -> L-carnitine + propanoyl-CoA in the cytosol. MAR02594 (EC 2.3.1.21), encoded by CPT1A or CPT1C or CPT1B. PMID 12133002, 4475632, 5810070. Closed in the default model.
- CoA + tetradecanoylcarnitine -> L-carnitine + myristoyl-CoA in the cytosol. MAR02608 (EC 2.3.1.21), encoded by CPT1A or CPT1C or CPT1B. Closed in the default model.
- CoA + L-palmitoylcarnitine -> L-carnitine + palmitoyl-CoA in the cytosol. MAR02626 (EC 2.3.1.21), encoded by CPT1A or CPT1C or CPT1B. PMID 1735445, 1988962, 2355017, 6361812, 7892212, 14517221, 9691089, 11790793, 14711372, 11356169, 9344464. Closed in the default model.
- CoA + palmitoleoyl-carnitine -> L-carnitine + palmitoleoyl-CoA in the cytosol. MAR02636 (EC 2.3.1.21), encoded by CPT1A or CPT1C or CPT1B. PMID 1735445, 1988962, 2355017, 6361812, 7892212. Closed in the default model.
- CoA + L-oleoylcarnitine -> L-carnitine + oleoyl-CoA in the cytosol. MAR02663 (EC 2.3.1.21), encoded by CPT1A or CPT1C or CPT1B. PMID 1735445, 1988962, 2355017, 6361812, 7892212. Closed in the default model.
- CoA + linoleic-carnitine -> L-carnitine + linoleoyl-CoA in the cytosol. MAR02742 (EC 2.3.1.21), encoded by CPT1A or CPT1C or CPT1B. PMID 1735445, 1988962, 2355017, 6361812, 7892212. Closed in the default model.
- CoA + gamma-linolenoylcarnitine -> gamma-linolenoyl-CoA + L-carnitine in the cytosol. MAR02746 (EC 2.3.1.21), encoded by CPT1A or CPT1C or CPT1B. Closed in the default model.
- CoA + eicosatrienoylcarnitine -> dihomo-gamma-linolenoyl-CoA + L-carnitine in the cytosol. MAR02752 (EC 2.3.1.21), encoded by CPT1A or CPT1C or CPT1B. Closed in the default model.
- CoA + L-octanoylcarnitine -> L-carnitine + octanoyl-CoA in the cytosol. MAR03032 (EC 2.3.1.21), encoded by CPT1A or CPT1C or CPT1B. PMID 1735445, 1988962, 2355017, 6361812, 7892212. Closed in the default model.

Genes: CPT1A, CPT1C, CPT1B

Subsystem: Carnitine shuttle (cytosolic)